pyrimidine deoxyribonucleotide phosphorylation in Ruminococcus champanellensis 18P13 = JCM 17042
Subsystem of Generated by homology with MetaCyc database (JunGeng/Microbiota-D3), a genome-scale metabolic model of Ruminococcus champanellensis 18P13 = JCM 17042. It holds 3 reactions and 2 genes.

1. dTDP kinase, EC 2.7.4.6
   ATP + dTDP -> ADP + dTTP  (system)
   Genes: RUM_RS07235 [WP_015558494.1]

2. dCMP kinase, EC 2.7.4.25, 2.7.4.14, 2.7.4.13
   ATP + dCMP -> ADP + dCDP  (system)
   Genes: cmk [WP_015559130.1]

3. dCDP kinase, EC 2.7.4.6
   ATP + dCDP -> ADP + dCTP  (system)
   Genes: RUM_RS07235 [WP_015558494.1]

Genes: RUM_RS07235, cmk